One subsystem of Path2Models BMID000000141838, a genome-scale metabolic model of Geodermatophilus obscurus (strain ATCC 25078 / DSM 43160 / JCM 3152 / G-20): 8 reactions and 7 genes.
The model assigns no subsystems; reactions are grouped by the KEGG pathway of their KEGG reaction, so a group may be only a fragment of its pathway. Arrows are two-way because the pipeline did not curate directions.

reaction | equation | compartment | EC | gene rule | PMID
alpha-Pinene dehydrogenase | H2O + Myrtenol + an oxidized electron acceptor ⇌ AH2 + dioxygen + alpha-pinene | intracellular | 1.14.-.- | Gobs_0236 or Gobs_2385 or Gobs_2495 | -
alpha-Pinene monooxygenase | H2O + pinocarveol ⇌ 2 H(+) + dioxygen + alpha-pinene + 2 e(-) | intracellular | 1.14.-.- | Gobs_0236 or Gobs_2385 or Gobs_2495 | -
limonene 1,2-monooxygenase | H2O + (4R)-limonene 1beta,2beta-epoxide + NAD(+) ⇌ H(+) + NADH(2-) + dioxygen + (4R)-limonene | intracellular | 1.14.13.107 | Gobs_2267 | -
limonene,NADPH:oxygen oxidoreductase | H2O + (4R)-limonene 1beta,2beta-epoxide + NADP(+) ⇌ H(+) + dioxygen + NADPH + (4R)-limonene | intracellular | 1.14.13.107 | Gobs_2267 | -
(S)-limonene,NADH:oxygen oxidoreductase | H2O + a (4S)-1,2-epoxymenth-8-ene + NAD(+) ⇌ H(+) + NADH(2-) + dioxygen + (4S)-limonene | intracellular | 1.14.13.107 | Gobs_2267 | -
(S)-limonene,NADPH:oxygen oxidoreductase | H2O + NADP(+) + a (4S)-1,2-epoxymenth-8-ene ⇌ H(+) + dioxygen + NADPH + (4S)-limonene | intracellular | 1.14.13.107 | Gobs_2267 | -
trans-2-Methyl-5-isopropylhexa-2,5-dienoyl-CoA hydro-lyase | 3-Hydroxy-2,6-dimethyl-5-methylene-heptanoyl-CoA ⇌ trans-2-Methyl-5-isopropylhexa-2,5-dienoyl-CoA + H2O | intracellular | 4.2.1.17 | Gobs_1739 or Gobs_2232 or Gobs_3773 | -
cis-2-Methyl-5-isopropylhexa-2,5-dienoyl-CoA hydro-lyase | 3-Hydroxy-2,6-dimethyl-5-methylene-heptanoyl-CoA ⇌ cis-2-Methyl-5-isopropylhexa-2,5-dienoyl-CoA + H2O | intracellular | 4.2.1.17 | Gobs_1739 or Gobs_2232 or Gobs_3773 | -

Genes: Gobs_0236, Gobs_2385, Gobs_2495, Gobs_2267, Gobs_1739, Gobs_2232, Gobs_3773

Subsystem: Limonene and pinene degradation